# Cardiolipin Biosynthesis CL(22:5(4Z,7Z,10Z,13Z,16Z)/18:0/20:2(11Z,14Z)/22:6(4Z,7Z,10Z,13Z,16Z,19Z)) (SMP0319323)

Organism: Mus musculus
Category: Metabolite Pathway / Metabolic

## Summary
Cardiolipin (CL) is an important component of the inner mitochondrial membrane where it constitutes about 20% of the total lipid composition. It is essential for the optimal function of numerous enzymes that are involved in mitochondrial energy metabolism (Wikipedia). Cardiolipin biosynthesis occurs mainly in the mitochondria, but there also exists an alternative synthesis route for CDP-diacylglycerol that takes place in the endoplasmic reticulum. This second route may supplement this pathway. All membrane-localized enzymes are coloured dark green in the image. First, dihydroxyacetone phosphate (or glycerone phosphate) from glycolysis is used by the cytosolic enzyme glycerol-3-phosphate dehydrogenase [NAD(+)] to synthesize sn-glycerol 3-phosphate. Second, the mitochondrial outer membrane enzyme glycerol-3-phosphate acyltransferase esterifies an acyl-group to the sn-1 position of sn-glycerol 3-phosphate to form 1-acyl-sn-glycerol 3-phosphate (lysophosphatidic acid or LPA). Third, the enzyme 1-acyl-sn-glycerol-3-phosphate acyltransferase converts LPA into phosphatidic acid (PA or 1,2-diacyl-sn-glycerol 3-phosphate) by esterifying an acyl-group to the sn-2 position of the glycerol backbone. PA is then transferred to the inner mitochondrial membrane to continue cardiolipin synthesis. Fourth, magnesium-dependent phosphatidate cytidylyltransferase catalyzes the conversion of PA into CDP-diacylglycerol. Fifth, CDP-diacylglycerol--glycerol-3-phosphate 3-phosphatidyltransferase synthesizes phosphatidylglycerophosphate (PGP). Sixth, phosphatidylglycerophosphatase and protein-tyrosine phosphatase dephosphorylates PGP to form phosphatidylglycerol (PG). Last, cardiolipin synthase catalyzes the synthesis of cardiolipin by transferring a phosphatidyl group from a second CDP-diacylglycerol to PG. It requires a divalent metal cation cofactor.

## Reactions among these elements
1. Dihydroxyacetone phosphate + NADH => Glycerol 3-phosphate + NAD; catalyst: Glycerol-3-phosphate dehydrogenase [NAD(+)], cytoplasmic (Gpd1)
2. Osbondoyl-CoA + Glycerol 3-phosphate => Coenzyme A + LysoPA(22:5(4Z,7Z,10Z,13Z,16Z)/0:0); catalyst: Glycerol-3-phosphate acyltransferase (Gpam)
3. LysoPA(22:5(4Z,7Z,10Z,13Z,16Z)/0:0) + Stearoyl-CoA => PA(22:5(4Z,7Z,10Z,13Z,16Z)/18:0) + Coenzyme A; catalyst: 1-Acyl-sn-glycerol-3-phosphate acyltransferase epsilon (Agpat5)
4. Cytidine triphosphate + PA(22:5(4Z,7Z,10Z,13Z,16Z)/18:0) => Pyrophosphate + CDP-DG(22:5(4Z,7Z,10Z,13Z,16Z)/18:0); catalyst: Phosphatidate cytidylyltransferase 2 (Cds2)
5. CDP-DG(22:5(4Z,7Z,10Z,13Z,16Z)/18:0) + Glycerol 3-phosphate => PGP(22:5(4Z,7Z,10Z,13Z,16Z)/18:0) + Cytidine monophosphate; catalyst: CDP-diacylglycerol--glycerol-3-phosphate 3-phosphatidyltransferase, mitochondrial (Pgs1)

## Proteins
Glycerol-3-phosphate dehydrogenase [NAD(+)], cytoplasmic (Gpd1, P13707); Glycerol-3-phosphate dehydrogenase [NAD(+)], cytoplasmic (Gpd1, Q5DTS5); 1-Acyl-sn-glycerol-3-phosphate acyltransferase epsilon (Agpat5, Q9D1E8); 1-acyl-sn-glycerol-3-phosphate acyltransferase epsilon (Agpat5, Q8CGN6); Phosphatidate cytidylyltransferase 2 (Cds2, Q99L43); Phosphatidate cytidylyltransferase 2 (Cds2, Q6NSU1); CDP-diacylglycerol--glycerol-3-phosphate 3-phosphatidyltransferase, mitochondrial (Pgs1, Q8BHF7); CDP-diacylglycerol--glycerol-3-phosphate 3-phosphatidyltransferase, mitochondrial (Pgs1, Q8R4R7); Phosphatidylglycerophosphatase and protein-tyrosine phosphatase 1 (Ptpmt1, Q66GT5); Phosphatidylglycerophosphatase and protein-tyrosine phosphatase 1 (Ptpmt1, Q9D622); Glycerol-3-phosphate acyltransferase; Cardiolipin synthase

## Genes in the diagram
Gpam, Crls1

## Metabolites
CDP-DG(22:5(4Z,7Z,10Z,13Z,16Z)/18:0); Coenzyme A; Cytidine monophosphate; Cytidine triphosphate; Dihydroxyacetone phosphate; Glycerol 3-phosphate; Hydrogen Ion; LysoPA(22:5(4Z,7Z,10Z,13Z,16Z)/0:0); NAD; NADH; Osbondoyl-CoA; PA(22:5(4Z,7Z,10Z,13Z,16Z)/18:0); PG(16:0/16:0); PGP(22:5(4Z,7Z,10Z,13Z,16Z)/18:0); Phosphate; Pyrophosphate; Stearoyl-CoA; Water

## References
PMID 3027100, PMID 3755721, PMID 3015943, PMID 1721057, PMID 16682971, PMID 16141072